# De Novo Triacylglycerol Biosynthesis TG(i-21:0/10:0/i-12:0) (SMP0148104)

Organism: Mus musculus
Category: Metabolite Pathway / Metabolic

## Description
A triglyceride (TG, triacylglycerol, TAG, or triacylglyceride) is an ester derived from glycerol and three fatty acids. Triglycerides are the main constituents of body fat in humans and other animals, as well as vegetable fat. They are also present in the blood to enable the bidirectional transference of adipose fat and blood glucose from the liver, and are a major component of human skin oils. (Wikipedia) De novo biosynthesis of triglycerides is also known as the phosphatidic acid pathway, and it is mainly associated with the liver and adipose tissue. All membrane-localized enzymes are coloured dark green in the image. First, dihydroxyacetone phosphate (or glycerone phosphate) from glycolysis is used by the cytosolic enzyme glycerol-3-phosphate dehydrogenase [NAD(+)] to synthesize sn-glycerol 3-phosphate. Second, the mitochondrial outer membrane enzyme glycerol-3-phosphate acyltransferase esterifies an acyl-group to the sn-1 position of sn-glycerol 3-phosphate to form 1-acyl-sn-glycerol 3-phosphate (lysophosphatidic acid or LPA). The next three steps are localized to the endoplasmic reticulum membrane. The enzyme 1-acyl-sn-glycerol-3-phosphate acyltransferase converts LPA into phosphatidic acid (1,2-diacyl-sn-glycerol 3-phosphate) by esterifying an acyl-group to the sn-2 position of the glycerol backbone. Next, magnesium-dependent phosphatidate phosphatase catalyzes the conversion of phosphatidic acid into diacylglycerol. Last, the enzyme diacylglycerol O-acyltransferase synthesizes triacylglycerol from diacylglycerol and a fatty acyl-CoA.

## Proteins
Glycerol-3-phosphate dehydrogenase [NAD(+)], cytoplasmic (Gpd1, P13707)

## Metabolites
Coenzyme A; Decanoyl-CoA; DG(i-21:0/10:0/0:0); Dihydroxyacetone phosphate; Glycerol 3-phosphate; Hydrogen Ion; Isododecanoyl-CoA; Isoheneicosanoyl-CoA; LysoPA(i-21:0/0:0); NAD; NADH; PA(i-21:0/10:0); Phosphate; TG(i-21:0/10:0/i-12:0); Water

## Reactions among these elements
1. Dihydroxyacetone phosphate + NADH => Glycerol 3-phosphate + NAD; catalyst: Glycerol-3-phosphate dehydrogenase [NAD(+)], cytoplasmic (Gpd1)
2. Isoheneicosanoyl-CoA + Glycerol 3-phosphate => Coenzyme A + LysoPA(i-21:0/0:0); catalyst: Glycerol-3-phosphate acyltransferase (Gpam)
3. LysoPA(i-21:0/0:0) + Decanoyl-CoA => Coenzyme A + PA(i-21:0/10:0); catalyst: 1-Acyl-sn-glycerol-3-phosphate acyltransferase
4. PA(i-21:0/10:0) + Water => DG(i-21:0/10:0/0:0) + Phosphate; catalyst: Phosphatidate phosphatase
5. DG(i-21:0/10:0/0:0) + Isododecanoyl-CoA => TG(i-21:0/10:0/i-12:0) + Coenzyme A; catalyst: Diacylglycerol O-acyltransferase

## References
PMID 3027100, PMID 3755721, PMID 3015943, PMID 1721057, PMID 16682971, PMID 16141072, PMID 9299423, PMID 14656967, PMID 15367102, PMID 11792863, PMID 11138012, PMID 9789033